One subsystem of MAG4 (Sahak212/metabolic_models), a genome-scale metabolic model of an organism or community that the file does not name: 4 reactions and 2 genes.

- H+ + NADH + Glycerone-phosphate -> NAD + Glycerol-3-phosphate in the cytosol. sn-Glycerol-3-phosphate:NAD+ 2-oxidoreductase (EC 1.1.1.94), encoded by contig_2_249678_250673.
- H+ + NADPH + Glycerone-phosphate -> NADP + Glycerol-3-phosphate in the cytosol. sn-Glycerol-3-phosphate:NADP+ 2-oxidoreductase (EC 1.1.1.94), encoded by contig_2_249678_250673.
- Ribose 1-phosphate <-> ribose-5-phosphate in the cytosol. D-Ribose 1,5-phosphomutase (EC 5.4.2.7, 2.7.5.6), encoded by contig_2_508019_509182.
- Ribose 1-phosphate <-> alpha-D-Ribose 5-phosphate in the cytosol. D-Ribose 1,5-phosphomutase (EC 5.4.2.7, 2.7.5.6), encoded by contig_2_508019_509182.

Genes: contig_2_249678_250673, contig_2_508019_509182

Subsystem: glucosylglycerol biosynthesis